Pathway: Fatty acid metabolism - Helicobacter pylori 2017
KEGG pathway hpq01212
Organism: Helicobacter pylori 2017 (Prokaryotes > Bacteria > Campylobacterota > Helicobacter)
Genes are placed on KEGG's reference pathway by orthology. The organism may not use every step.
Only part of this genome's gene assignments is listed here.
Class: Pathway map

## Fatty acid biosynthesis, elongation (module M00083, complete in this genome)
1) Acetyl-[acyl-carrier protein] + Malonyl-[acyl-carrier protein] => Acetoacetyl-[acp]. Acetyl-[acyl-carrier protein] + Malonyl-[acyl-carrier protein] <=> Acetoacetyl-[acp] + CO2 + Acyl-carrier protein (R04355, EC 2.3.1.179). Catalysed by 3-oxoacyl-[acyl-carrier-protein] synthase II: fabF (hp2017_0542).
2) Acetoacetyl-[acp] => (3R)-3-Hydroxybutanoyl-[acyl-carrier protein]. (3R)-3-Hydroxybutanoyl-[acyl-carrier protein] + NADP+ <=> Acetoacetyl-[acp] + NADPH + H+ (R04533, EC 1.1.1.100). Catalysed by 3-oxoacyl-[acyl-carrier protein] reductase: fabG (hp2017_0544).
3) (3R)-3-Hydroxybutanoyl-[acyl-carrier protein] => But-2-enoyl-[acyl-carrier protein]. (3R)-3-Hydroxybutanoyl-[acyl-carrier protein] <=> But-2-enoyl-[acyl-carrier protein] + H2O (R04428, EC 4.2.1.59). Catalysed by 3-hydroxyacyl-[acyl-carrier-protein] dehydratase: hp2017_1335.
4) But-2-enoyl-[acyl-carrier protein] => Butyryl-[acp]. Butyryl-[acp] + NAD+ <=> But-2-enoyl-[acyl-carrier protein] + NADH + H+ (R04429, EC 1.3.1.9). Catalysed by enoyl-[acyl-carrier protein] reductase I: fabI (hp2017_0199). Alternatively: Butyryl-[acp] + NADP+ <=> But-2-enoyl-[acyl-carrier protein] + NADPH + H+ (R04430, EC 1.3.1.10). Catalysed by enoyl-[acyl-carrier protein] reductase I: fabI.
5) Butyryl-[acp] + Malonyl-[acyl-carrier protein] => 3-Oxohexanoyl-[acp]. Butyryl-[acp] + Malonyl-[acyl-carrier protein] <=> 3-Oxohexanoyl-[acp] + CO2 + Acyl-carrier protein (R04952, EC 2.3.1.179). Catalysed by 3-oxoacyl-[acyl-carrier-protein] synthase II: fabF.
6) 3-Oxohexanoyl-[acp] => (3R)-3-Hydroxyhexanoyl-[acyl-carrier protein]. (3R)-3-Hydroxyhexanoyl-[acyl-carrier protein] + NADP+ <=> 3-Oxohexanoyl-[acp] + NADPH + H+ (R04953, EC 1.1.1.100). Catalysed by 3-oxoacyl-[acyl-carrier protein] reductase: fabG.
7) (3R)-3-Hydroxyhexanoyl-[acyl-carrier protein] => trans-Hex-2-enoyl-[acp]. (3R)-3-Hydroxyhexanoyl-[acyl-carrier protein] <=> trans-Hex-2-enoyl-[acp] + H2O (R04954, EC 4.2.1.59). Catalysed by 3-hydroxyacyl-[acyl-carrier-protein] dehydratase: hp2017_1335.
8) trans-Hex-2-enoyl-[acp] => Hexanoyl-[acp]. Hexanoyl-[acp] + NAD+ <=> trans-Hex-2-enoyl-[acp] + NADH + H+ (R04955, EC 1.3.1.9). Catalysed by enoyl-[acyl-carrier protein] reductase I: fabI. Alternatively: Hexanoyl-[acp] + NADP+ <=> trans-Hex-2-enoyl-[acp] + NADPH + H+ (R04956, EC 1.3.1.10). Catalysed by enoyl-[acyl-carrier protein] reductase I: fabI.
9) Hexanoyl-[acp] + Malonyl-[acyl-carrier protein] => 3-Oxooctanoyl-[acp]. Hexanoyl-[acp] + Malonyl-[acyl-carrier protein] <=> 3-Oxooctanoyl-[acp] + CO2 + Acyl-carrier protein (R04957, EC 2.3.1.179). Catalysed by 3-oxoacyl-[acyl-carrier-protein] synthase II: fabF.
10) 3-Oxooctanoyl-[acp] => (3R)-3-Hydroxyoctanoyl-[acyl-carrier protein]. (3R)-3-Hydroxyoctanoyl-[acyl-carrier protein] + NADP+ <=> 3-Oxooctanoyl-[acp] + NADPH + H+ (R04536, EC 1.1.1.100). Catalysed by 3-oxoacyl-[acyl-carrier protein] reductase: fabG.
11) (3R)-3-Hydroxyoctanoyl-[acyl-carrier protein] => trans-Oct-2-enoyl-[acp]. (3R)-3-Hydroxyoctanoyl-[acyl-carrier protein] <=> trans-Oct-2-enoyl-[acp] + H2O (R04537, EC 4.2.1.59). Catalysed by 3-hydroxyacyl-[acyl-carrier-protein] dehydratase: hp2017_1335.
12) trans-Oct-2-enoyl-[acp] => Octanoyl-[acp]. Octanoyl-[acp] + NAD+ <=> trans-Oct-2-enoyl-[acp] + NADH + H+ (R04958, EC 1.3.1.9). Catalysed by enoyl-[acyl-carrier protein] reductase I: fabI. Alternatively: Octanoyl-[acp] + NADP+ <=> trans-Oct-2-enoyl-[acp] + NADPH + H+ (R04959, EC 1.3.1.10). Catalysed by enoyl-[acyl-carrier protein] reductase I: fabI.
13) Octanoyl-[acp] + Malonyl-[acyl-carrier protein] => 3-Oxodecanoyl-[acp]. Octanoyl-[acp] + Malonyl-[acyl-carrier protein] <=> 3-Oxodecanoyl-[acp] + CO2 + Acyl-carrier protein (R04960, EC 2.3.1.179). Catalysed by 3-oxoacyl-[acyl-carrier-protein] synthase II: fabF.
14) 3-Oxodecanoyl-[acp] => (3R)-3-Hydroxydecanoyl-[acyl-carrier protein]. (3R)-3-Hydroxydecanoyl-[acyl-carrier protein] + NADP+ <=> 3-Oxodecanoyl-[acp] + NADPH (R04534, EC 1.1.1.100). Catalysed by 3-oxoacyl-[acyl-carrier protein] reductase: fabG.
15) (3R)-3-Hydroxydecanoyl-[acyl-carrier protein] => trans-Dec-2-enoyl-[acp]. (3R)-3-Hydroxydecanoyl-[acyl-carrier protein] <=> trans-Dec-2-enoyl-[acp] + H2O (R04535, EC 4.2.1.59). Catalysed by 3-hydroxyacyl-[acyl-carrier-protein] dehydratase: hp2017_1335.
16) trans-Dec-2-enoyl-[acp] => Decanoyl-[acp]. Decanoyl-[acp] + NAD+ <=> trans-Dec-2-enoyl-[acp] + NADH + H+ (R04961, EC 1.3.1.9). Catalysed by enoyl-[acyl-carrier protein] reductase I: fabI. Alternatively: Decanoyl-[acp] + NADP+ <=> trans-Dec-2-enoyl-[acp] + NADPH + H+ (R04962, EC 1.3.1.10). Catalysed by enoyl-[acyl-carrier protein] reductase I: fabI.
17) Decanoyl-[acp] + Malonyl-[acyl-carrier protein] => 3-Oxododecanoyl-[acp]. Decanoyl-[acp] + Malonyl-[acyl-carrier protein] <=> 3-Oxododecanoyl-[acp] + CO2 + Acyl-carrier protein (R04963, EC 2.3.1.179). Catalysed by 3-oxoacyl-[acyl-carrier-protein] synthase II: fabF.
18) 3-Oxododecanoyl-[acp] => (3R)-3-Hydroxydodecanoyl-[acyl-carrier protein]. (3R)-3-Hydroxydodecanoyl-[acyl-carrier protein] + NADP+ <=> 3-Oxododecanoyl-[acp] + NADPH + H+ (R04964, EC 1.1.1.100). Catalysed by 3-oxoacyl-[acyl-carrier protein] reductase: fabG.
19) (3R)-3-Hydroxydodecanoyl-[acyl-carrier protein] => trans-Dodec-2-enoyl-[acp]. (3R)-3-Hydroxydodecanoyl-[acyl-carrier protein] <=> trans-Dodec-2-enoyl-[acp] + H2O (R04965, EC 4.2.1.59). Catalysed by 3-hydroxyacyl-[acyl-carrier-protein] dehydratase: hp2017_1335.
20) trans-Dodec-2-enoyl-[acp] => Dodecanoyl-[acyl-carrier protein]. Dodecanoyl-[acyl-carrier protein] + NAD+ <=> trans-Dodec-2-enoyl-[acp] + NADH + H+ (R04724, EC 1.3.1.9). Catalysed by enoyl-[acyl-carrier protein] reductase I: fabI. Alternatively: Dodecanoyl-[acyl-carrier protein] + NADP+ <=> trans-Dodec-2-enoyl-[acp] + NADPH + H+ (R04725, EC 1.3.1.10). Catalysed by enoyl-[acyl-carrier protein] reductase I: fabI.
21) Dodecanoyl-[acyl-carrier protein] + Malonyl-[acyl-carrier protein] => 3-Oxotetradecanoyl-[acp]. Dodecanoyl-[acyl-carrier protein] + Malonyl-[acyl-carrier protein] <=> 3-Oxotetradecanoyl-[acp] + CO2 + Acyl-carrier protein (R04726, EC 2.3.1.179). Catalysed by 3-oxoacyl-[acyl-carrier-protein] synthase II: fabF.
22) 3-Oxotetradecanoyl-[acp] => (3R)-3-Hydroxytetradecanoyl-[acyl-carrier protein]. (3R)-3-Hydroxytetradecanoyl-[acyl-carrier protein] + NADP+ <=> 3-Oxotetradecanoyl-[acp] + NADPH + H+ (R04566, EC 1.1.1.100). Catalysed by 3-oxoacyl-[acyl-carrier protein] reductase: fabG.
23) (3R)-3-Hydroxytetradecanoyl-[acyl-carrier protein] => trans-Tetradec-2-enoyl-[acp]. (3R)-3-Hydroxytetradecanoyl-[acyl-carrier protein] <=> trans-Tetradec-2-enoyl-[acp] + H2O (R04568, EC 4.2.1.59). Catalysed by 3-hydroxyacyl-[acyl-carrier-protein] dehydratase: hp2017_1335.
24) trans-Tetradec-2-enoyl-[acp] => Tetradecanoyl-[acp]. Tetradecanoyl-[acp] + NAD+ <=> trans-Tetradec-2-enoyl-[acp] + NADH + H+ (R04966, EC 1.3.1.9). Catalysed by enoyl-[acyl-carrier protein] reductase I: fabI. Alternatively: Tetradecanoyl-[acp] + NADP+ <=> trans-Tetradec-2-enoyl-[acp] + NADPH + H+ (R04967, EC 1.3.1.10). Catalysed by enoyl-[acyl-carrier protein] reductase I: fabI.
25) Tetradecanoyl-[acp] + Malonyl-[acyl-carrier protein] => 3-Oxohexadecanoyl-[acp]. Tetradecanoyl-[acp] + Malonyl-[acyl-carrier protein] <=> 3-Oxohexadecanoyl-[acp] + CO2 + Acyl-carrier protein (R04968, EC 2.3.1.179). Catalysed by 3-oxoacyl-[acyl-carrier-protein] synthase II: fabF.
26) 3-Oxohexadecanoyl-[acp] => (3R)-3-Hydroxypalmitoyl-[acyl-carrier protein]. (3R)-3-Hydroxypalmitoyl-[acyl-carrier protein] + NADP+ <=> 3-Oxohexadecanoyl-[acp] + NADPH + H+ (R04543, EC 1.1.1.100). Catalysed by 3-oxoacyl-[acyl-carrier protein] reductase: fabG.
27) (3R)-3-Hydroxypalmitoyl-[acyl-carrier protein] => trans-Hexadec-2-enoyl-[acp]. (3R)-3-Hydroxypalmitoyl-[acyl-carrier protein] <=> trans-Hexadec-2-enoyl-[acp] + H2O (R04544, EC 4.2.1.59). Catalysed by 3-hydroxyacyl-[acyl-carrier-protein] dehydratase: hp2017_1335.
28) trans-Hexadec-2-enoyl-[acp] => Hexadecanoyl-[acp]. Hexadecanoyl-[acp] + NAD+ <=> trans-Hexadec-2-enoyl-[acp] + NADH + H+ (R04969, EC 1.3.1.9). Catalysed by enoyl-[acyl-carrier protein] reductase I: fabI. Alternatively: Hexadecanoyl-[acp] + NADP+ <=> trans-Hexadec-2-enoyl-[acp] + NADPH + H+ (R04970, EC 1.3.1.10). Catalysed by enoyl-[acyl-carrier protein] reductase I: fabI.

## Fatty acid biosynthesis, initiation (module M00082, complete in this genome)
1) Acetyl-CoA => Malonyl-CoA. ATP + Acetyl-CoA + HCO3- <=> ADP + Orthophosphate + Malonyl-CoA (R00742, EC 6.4.1.2). Catalysed by acetyl-CoA carboxylase, biotin carboxylase subunit: accC (hp2017_1037); acetyl-CoA carboxylase carboxyl transferase subunit alpha: accA (hp2017_0541); acetyl-CoA carboxylase carboxyl transferase subunit beta: accD (hp2017_0934); acetyl-CoA carboxylase biotin carboxyl carrier protein: accB (hp2017_1036).
2) Malonyl-CoA => Malonyl-[acyl-carrier protein]. Malonyl-CoA + Acyl-carrier protein <=> CoA + Malonyl-[acyl-carrier protein] (R01626, EC 2.3.1.39). Catalysed by [acyl-carrier-protein] S-malonyltransferase: fabD (hp2017_0096).
3) From the substrate of step 1: Acetyl-CoA => Acetyl-[acyl-carrier protein]. Reaction R01624.
4) Acetyl-[acyl-carrier protein] + Malonyl-[acyl-carrier protein] => Acetoacetyl-[acp]. Reaction R04355 (fabF), as in step 1 of module M00083.
- Alternative to steps 3-4: Acetyl-CoA + Malonyl-[acyl-carrier protein] => Acetoacetyl-[acp]. Acetyl-CoA + Malonyl-[acyl-carrier protein] <=> Acetoacetyl-[acp] + CoA + CO2 (R10707, EC 2.3.1.180). Catalysed by 3-oxoacyl-[acyl-carrier-protein] synthase III: fabH (hp2017_0206).

## Further reactions
- 3-Oxohexanoyl-CoA <=> Butanoyl-CoA + Acetyl-CoA. Acetyl-CoA + Butanoyl-CoA <=> CoA + 3-Oxohexanoyl-CoA (R01177, EC 2.3.1.9). Catalysed by acetyl-CoA C-acetyltransferase: hp2017_0684.
- Acetoacetyl-CoA <=> Acetyl-CoA. 2 Acetyl-CoA <=> CoA + Acetoacetyl-CoA (R00238, EC 2.3.1.9). Catalysed by acetyl-CoA C-acetyltransferase: hp2017_0684.
- Hexadecanoyl-[acp] => 3-Oxostearoyl-[acp]. Hexadecanoyl-[acp] + Malonyl-[acyl-carrier protein] <=> 3-Oxostearoyl-[acp] + Acyl-carrier protein + CO2 (R07762, EC 2.3.1.179). Catalysed by 3-oxoacyl-[acyl-carrier-protein] synthase II: fabF.
- 3-Oxostearoyl-[acp] => (3R)-3-Hydroxyoctadecanoyl-[acyl-carrier protein]. 3-Oxostearoyl-[acp] + NADPH + H+ <=> (3R)-3-Hydroxyoctadecanoyl-[acyl-carrier protein] + NADP+ (R07763, EC 1.1.1.100). Catalysed by 3-oxoacyl-[acyl-carrier protein] reductase: fabG.
- (3R)-3-Hydroxyoctadecanoyl-[acyl-carrier protein] => (2E)-Octadecenoyl-[acp]. (3R)-3-Hydroxyoctadecanoyl-[acyl-carrier protein] <=> (2E)-Octadecenoyl-[acp] + H2O (R07764, EC 2.3.1.-, 4.2.1.-). Catalysed by 3-hydroxyacyl-[acyl-carrier-protein] dehydratase: hp2017_1335.
- (2E)-Octadecenoyl-[acp] => Octadecanoyl-[acyl-carrier protein]. (2E)-Octadecenoyl-[acp] + NADH + H+ <=> Octadecanoyl-[acyl-carrier protein] + NAD+ (R07765, EC 1.3.1.9). Catalysed by enoyl-[acyl-carrier protein] reductase I: fabI.

## Modules complete in this genome
- Fatty acid biosynthesis, initiation (M00082)
- Fatty acid biosynthesis, elongation (M00083)
